sucrose degradation IV (sucrose phosphorylase) in an organism or community that the file does not name
Subsystem of bin.57 (ParkinsonLab/Chicken_microbiome), a genome-scale metabolic model of an organism or community that the file does not name. It holds 9 reactions and 2 genes.

- Glucose-1-phosphate <-> D-glucose-6-phosphate in the cytosol. alpha-D-Glucose 1-phosphate 1,6-phosphomutase (EC 5.4.2.2, 2.7.5.1), no gene assigned.
- D-glucose-6-phosphate <-> D-fructose-6-phosphate in the cytosol. D-glucose-6-phosphate aldose-ketose-isomerase (EC 5.3.1.9), encoded by k141_842883_1150_5.
- beta-D-Glucose 6-phosphate <-> D-fructose-6-phosphate in the cytosol. beta-D-Glucose 6-phosphate ketol-isomerase (EC 5.3.1.9), encoded by k141_842883_1150_5.
- D-glucose-6-phosphate <-> beta-D-Glucose 6-phosphate in the cytosol. alpha-D-Glucose 6-phosphate ketol-isomerase (EC 5.3.1.9), encoded by k141_842883_1150_5.
- Glucose-1-phosphate <-> beta-D-Glucose 6-phosphate in the cytosol. alpha-D-glucose 1,6-phosphomutase (EC 5.4.2.2, 2.7.5.1), no gene assigned.
- Ribose 1-phosphate <-> ribose-5-phosphate in the cytosol. D-Ribose 1,5-phosphomutase (EC 5.4.2.7, 2.7.5.6), encoded by k141_777300_6627_7733.
- alpha-D-Hexose 1-phosphate <-> alpha-D-Hexose 6-phosphate in the cytosol. alpha-D-Hexose 1-phosphate 1,6-phosphomutase (EC 5.4.2.2, 2.7.5.1), no gene assigned.
- Ribose 1-phosphate <-> alpha-D-Ribose 5-phosphate in the cytosol. D-Ribose 1,5-phosphomutase (EC 5.4.2.7, 2.7.5.6), encoded by k141_777300_6627_7733.
- 6-O-phosphonato-alpha-D-glucopyranose <-> 6-O-phosphonato-beta-D-fructofuranose in the cytosol. alpha-D-Glucose 6-phosphate ketol-isomerase (EC 5.3.1.9), encoded by k141_842883_1150_5.

Genes: k141_842883_1150_5, k141_777300_6627_7733